Alanine and Aspartate Metabolism in an organism or community that the file does not name
Subsystem of 1A01 (sirno/niche_expansion_data), a genome-scale metabolic model of an organism or community that the file does not name. It holds 10 reactions and 12 genes.
The model file names no subsystems; reactions are grouped by the subsystem or pathway that their identifiers have in BiGG, VMH, KEGG or MetaCyc, so a group may be only a fragment of its pathway.

1. Alanine racemase (ALAR), EC 5.1.1.1
   L-Alanine ⇌ D-Alanine  (cytosol)
   Genes: SEED_fig_666_1450_peg_4587

2. D-Amino acid dehydrogenase (DAAD), EC 1.4.99.1
   D-Alanine + FAD + H2O → FADH2 + Ammonium + Pyruvate  (cytosol)
   Genes: SEED_fig_666_1450_peg_2709

3. L-alanine transaminase (ALATA_L), EC 2.6.1.2
   2-Oxoglutarate + L-Alanine ⇌ L-Glutamate + Pyruvate  (cytosol)
   Genes: SEED_fig_666_1450_peg_294 or SEED_fig_666_1450_peg_4261

4. Aspartate transaminase (ASPTA), EC 2.6.1.1
   2-Oxoglutarate + L-Aspartate ⇌ L-Glutamate + Oxaloacetate  (cytosol)
   Genes: SEED_fig_666_1450_peg_291 or SEED_fig_666_1450_peg_4801

5. E L-alanine-alpha-keto acid aminotransferase (ASPTA6), EC 2.6.1.12
   L-Alanine + Oxaloacetate ⇌ L-Aspartate + Pyruvate  (cytosol)
   Genes: SEED_fig_666_1450_peg_1645

6. Asparagine synthase (glutamine-hydrolysing) (ASNS1), EC 6.3.5.4
   L-Aspartate + ATP + L-Glutamine + H2O → AMP + L-Asparagine + L-Glutamate + H+ + Diphosphate  (cytosol)
   Genes: SEED_fig_666_1450_peg_2371

7. L-asparaginase (ASNN), EC 3.5.1.38
   L-Asparagine + H2O → L-Aspartate + Ammonium  (cytosol)
   Genes: SEED_fig_666_1450_peg_125 or SEED_fig_666_1450_peg_2464

8. L-aspartase (ASPT), EC 4.3.1.1
   L-Aspartate → Fumarate + Ammonium  (cytosol)
   Genes: SEED_fig_666_1450_peg_54

9. Aspartate semialdehyde dehydrogenase  irreversible (ASADi), EC 1.2.1.11
   4-Phospho-L-aspartate + H+ + NADPH → L-Aspartate 4-semialdehyde + NADP+ + Phosphate  (cytosol)
   Genes: SEED_fig_666_1450_peg_2479

10. L-asparaginase (ASNNpp), EC 3.5.1.38
   L-Asparagine + H2O → L-Aspartate + Ammonium  (periplasm)
   Genes: SEED_fig_666_1450_peg_2464

Genes: SEED_fig_666_1450_peg_4587, SEED_fig_666_1450_peg_294, SEED_fig_666_1450_peg_4261, SEED_fig_666_1450_peg_2479, SEED_fig_666_1450_peg_125, SEED_fig_666_1450_peg_2464, SEED_fig_666_1450_peg_2371, SEED_fig_666_1450_peg_54, SEED_fig_666_1450_peg_291, SEED_fig_666_1450_peg_4801, SEED_fig_666_1450_peg_1645, SEED_fig_666_1450_peg_2709